Beta-alanine metabolism in Escherichia coli HM26
Subsystem of AGORA2 Escherichia coli HM26, a genome-scale metabolic model of Escherichia coli HM26, version 2.01. It holds 8 reactions and 19 genes.

1. Aminobutyraldehyde Dehydrogenase (ABUTD), EC 1.2.1.-, 1.2.1.19, 1.2.1.3
   4-Aminobutanal + Water + Nicotinamide adenine dinucleotide → 4-Aminobutanoate + 2 proton + Nicotinamide adenine dinucleotide - reduced  (cytosol)
   Genes: (WP_000153502.1 or WP_001595706.1 or WP_001521595.1) or HM26_RS22790 or (WP_001289165.1 or WP_000799961.1 or HM26_RS09660) or HM26_RS22995
   Rhea 19108; KEGG R02549; MetaNetX MNXR95191

2. 4-Aminobutyraldehyde:nad[c]+ oxidoreductase (ABUTR), EC 1.2.1.3
   4-Aminobutanal + Water + Nicotinamide adenine dinucleotide phosphate ⇌ 4-Aminobutanoate + 2 proton + Nicotinamide adenine dinucleotide phosphate - reduced  (cytosol)
   Genes: WP_001521595.1 or WP_000153502.1 or WP_001595706.1
   MetaNetX MNXR14923

3. Aspartate 1-Decarboxylase (ASP1DC), EC 4.1.1.11, 4.1.1.15
   L-aspartate + proton → beta-alanine + Carbon dioxide  (cytosol)
   Genes: 1308540.3.342.peg
   Rhea 19500; KEGG R00489; MetaNetX MNXR96077

4. beta-Alanyl-N(pai)-methyl-L-histidine hydrolase (BAMHH)
   Anserine + Water ⇌ 3-Methylhistidine + beta-alanine  (cytosol)
   Genes: WP_000444561.1

5. N-(D-1-carboxyethyl)-beta-alanine:NAD+ oxidoreductase(beta-alanine-forming) (CEBALAOR)
   beta-Alanopine + Water + Nicotinamide adenine dinucleotide ⇌ beta-alanine + proton + Nicotinamide adenine dinucleotide - reduced + Pyruvate  (cytosol)
   Genes: WP_000624375.1 or HM26_RS01280

6. N-Acetyl-beta-alanine amidohydrolase (NABALAAH)
   Water + N-Acetyl-beta-alanine ⇌ Acetate + beta-alanine  (cytosol)
   Genes: HM26_RS21165 or WP_001595473.1 or WP_001551696.1

7. beta-Alanyl-CoA cmmonia-lyase (BACOAAL)
   beta-Alanyl-CoA ⇌ proton + Ammonium + acryloyl-CoA(4-)  (cytosol)
   Genes: WP_001550390.1 or HM26_RS03355 or HM26_RS20805 or WP_000105004.1

8. Beta-Aminopropion Aldehyde:NAD+ Oxidoreductase (BAMPPALDOX)
   beta-Aminopropion aldehyde + Water + Nicotinamide adenine dinucleotide → beta-alanine + 2 proton + Nicotinamide adenine dinucleotide - reduced  (cytosol)
   Genes: (WP_001595706.1 or WP_000153502.1 or WP_001521595.1) or HM26_RS22995
   MetaNetX MNXR95891

Genes: WP_000153502.1, WP_001595706.1, WP_001521595.1, HM26_RS22790, WP_001289165.1, WP_000799961.1, HM26_RS09660, HM26_RS22995, 1308540.3.342.peg, WP_001550390.1, HM26_RS03355, HM26_RS20805, WP_000105004.1, WP_000444561.1, WP_000624375.1, HM26_RS01280, HM26_RS21165, WP_001595473.1, WP_001551696.1